Pathway: Arginine biosynthesis - Streptococcus pneumoniae 70585 (serotype 5)
KEGG pathway snm00220
Organism: Streptococcus pneumoniae 70585 (serotype 5) (Prokaryotes > Bacteria > Bacilli > Streptococcus)
Genes are placed on KEGG's reference pathway by orthology. The organism may not use every step.
Class: Metabolism > Amino acid metabolism

Ornithine-ammonia cycle (module M00978, partly present)
(1) Ammonia => L-Glutamine. ATP + L-Glutamate + Ammonia <=> ADP + Orthophosphate + L-Glutamine (R00253, EC 6.3.1.2). Catalysed by glutamine synthetase: glnA (SP70585_0562).
(2) L-Glutamine => Carbamoyl phosphate. 2 ATP + L-Glutamine + HCO3- + H2O <=> 2 ADP + Orthophosphate + L-Glutamate + Carbamoyl phosphate (R00575, EC 6.3.5.5). Catalysed by carbamoyl-phosphate synthase large subunit: carB (SP70585_1338); carbamoyl-phosphate synthase small subunit: carA (SP70585_1339).
(3) Carbamoyl phosphate => L-Citrulline. Carbamoyl phosphate + L-Ornithine <=> Orthophosphate + L-Citrulline (R01398, EC 2.1.3.3). Catalysed by ornithine carbamoyltransferase: argF (SP70585_2276).
(4) L-Citrulline => N-(L-Arginino)succinate. Reaction R01954. No gene is listed for this step.
(5) N-(L-Arginino)succinate => L-Arginine. N-(L-Arginino)succinate <=> Fumarate + L-Arginine (R01086, EC 4.3.2.1). Catalysed by argininosuccinate lyase: argH (SP70585_0178).
(6) L-Arginine => CO2 + Ammonia. Reaction R13308. No gene is listed for this step.

Further reactions
- Ammonia <=> Carbamoyl phosphate. ATP + Ammonia + HCO3- <=> ADP + Carbamoyl phosphate + H2O (R00150, EC 2.7.2.2). Catalysed by carbamate kinase: arcC (SP70585_2277).
- L-Glutamate <=> Ammonia. L-Glutamate + NADP+ + H2O <=> 2-Oxoglutarate + Ammonia + NADPH + H+ (R00248, EC 1.4.1.4). Catalysed by glutamate dehydrogenase (NADP+): SP70585_1369.
- L-Arginine <=> L-Citrulline. L-Arginine + H2O <=> L-Citrulline + Ammonia (R00552, EC 3.5.3.6). Catalysed by arginine deiminase: arcA (SP70585_2275).
- L-Glutamine => Ammonia. L-Glutamine + H2O <=> L-Glutamate + Ammonia (R00256, EC 6.3.5.5). Catalysed by carbamoyl-phosphate synthase large subunit: carB; carbamoyl-phosphate synthase small subunit: carA.
- 2-Oxoglutarate => L-Glutamate. L-Alanine + 2-Oxoglutarate <=> Pyruvate + L-Glutamate (R00258, EC 2.6.1.2). Catalysed by alanine-synthesizing transaminase: SP70585_2066.
